One subsystem of Serinicoccus-marinus (paromita98/RECONSTRUCTION-OF-GENOME-SCALE-METABOLIC-MODEL), a genome-scale metabolic model of Serinicoccus marinus: 3 reactions.

1. pyruvate ferredoxin oxidoreductase, EC 1.2.7.1, 1.2.7.2
   H+ + CO2 + Acetyl-CoA + 2 Reducedferredoxin <-> Pyruvate + CoA + 2 Oxidizedferredoxin  (cytosol)

2. PDH2, EC 1.2.7.1, 1.2.7.2
   2 H+ + Pyruvate + CoA + FMN -> CO2 + Acetyl-CoA + FMNH2  (cytosol)

3. 2-oxobutanoate:ferredoxin 2-oxidoreductase (CoA-propionylating), EC 1.2.7.1, 1.2.7.2
   CoA + 2-Oxobutyrate + 2 Oxidizedferredoxin -> H+ + CO2 + Propionyl-CoA + 2 Reducedferredoxin  (cytosol)

Subsystem: reductive monocarboxylic acid cycle